# Biosynthesis of secondary metabolites - Temnothorax longispinosus (part 1 of 2)
KEGG pathway tln01110
Organism: Temnothorax longispinosus (Eukaryotes > Animals > Insects > Hymenoptera)
Projected from a reference pathway through KEGG orthologs, so not all of it need apply to this organism.
Only part of this genome's gene assignments is listed here.
Class: Pathway map

## Heme biosynthesis, animals and fungi, glycine => heme (module M00868, complete in this genome)
(1) Glycine <=> 5-Aminolevulinate. Succinyl-CoA + Glycine <=> 5-Aminolevulinate + CoA + CO2 (R00830, EC 2.3.1.37). Catalysed by 5-aminolevulinate synthase: Alas (139808271).
(2) 5-Aminolevulinate <=> Porphobilinogen. 2 5-Aminolevulinate <=> Porphobilinogen + 2 H2O (R00036, EC 4.2.1.24). Catalysed by porphobilinogen synthase: Pbgs (139809343).
(3) Porphobilinogen <=> Hydroxymethylbilane. 4 Porphobilinogen + H2O <=> Hydroxymethylbilane + 4 Ammonia (R00084, EC 2.5.1.61). Catalysed by hydroxymethylbilane synthase: L(3)02640 (139818052).
(4) Hydroxymethylbilane <=> Uroporphyrinogen III. Hydroxymethylbilane <=> Uroporphyrinogen III + H2O (R03165, EC 4.2.1.75). Catalysed by uroporphyrinogen-III synthase: Uros1 (139817407).
(5) Uroporphyrinogen III <=> Coproporphyrinogen III. Uroporphyrinogen III <=> Coproporphyrinogen III + 4 CO2 (R03197, EC 4.1.1.37). Catalysed by uroporphyrinogen decarboxylase: Urod (139809717).
(6) Coproporphyrinogen III <=> Protoporphyrinogen IX. Coproporphyrinogen III + Oxygen <=> Protoporphyrinogen IX + 2 CO2 + 2 H2O (R03220, EC 1.3.3.3). Catalysed by coproporphyrinogen III oxidase: Coprox (139813657).
(7) Protoporphyrinogen IX <=> Protoporphyrin. Protoporphyrinogen IX + 3 Oxygen <=> Protoporphyrin + 3 Hydrogen peroxide (R03222, EC 1.3.3.4). Catalysed by protoporphyrinogen/coproporphyrinogen III oxidase: Ppox (139816847).
(8) Protoporphyrin <=> Heme. Protoporphyrin + Fe2+ <=> Heme + 2 H+ (R00310, EC 4.98.1.1). Catalysed by protoporphyrin/coproporphyrin ferrochelatase: Fech (139808821).

## C5 isoprenoid biosynthesis, mevalonate pathway (module M00095, complete in this genome)
(1) Acetyl-CoA <=> Acetoacetyl-CoA. 2 Acetyl-CoA <=> CoA + Acetoacetyl-CoA (R00238, EC 2.3.1.16, 2.3.1.9). Catalysed by acetyl-CoA C-acetyltransferase: Acat1 (139808508), Acat2 (139818095); acetyl-CoA acyltransferase 2: Yip2 (139820743); acetyl-CoA acyltransferase: Mtpbeta (139819893).
(2) Acetoacetyl-CoA + Acetyl-CoA <=> (S)-3-Hydroxy-3-methylglutaryl-CoA. (S)-3-Hydroxy-3-methylglutaryl-CoA + CoA <=> Acetyl-CoA + H2O + Acetoacetyl-CoA (R01978, EC 2.3.3.10). Catalysed by hydroxymethylglutaryl-CoA synthase: Hmgs (139821270).
(3) (S)-3-Hydroxy-3-methylglutaryl-CoA <=> (R)-Mevalonate. (R)-Mevalonate + CoA + 2 NADP+ <=> (S)-3-Hydroxy-3-methylglutaryl-CoA + 2 NADPH + 2 H+ (R02082, EC 1.1.1.34). Catalysed by hydroxymethylglutaryl-CoA reductase (NADPH): Hmgcr (139808660).
(4) (R)-Mevalonate <=> (R)-5-Phosphomevalonate. ATP + (R)-Mevalonate <=> ADP + (R)-5-Phosphomevalonate (R02245, EC 2.7.1.36). Catalysed by mevalonate kinase: 139819090.
(5) (R)-5-Phosphomevalonate <=> (R)-5-Diphosphomevalonate. ATP + (R)-5-Phosphomevalonate <=> ADP + (R)-5-Diphosphomevalonate (R03245, EC 2.7.4.2). Catalysed by phosphomevalonate kinase: Pmvk (139825329).
(6) (R)-5-Diphosphomevalonate <=> Isopentenyl diphosphate. ATP + (R)-5-Diphosphomevalonate <=> ADP + Orthophosphate + Isopentenyl diphosphate + CO2 (R01121, EC 4.1.1.33). Catalysed by diphosphomevalonate decarboxylase: Mvd (139813734).
(7) Isopentenyl diphosphate <=> Dimethylallyl diphosphate (R01123, EC 5.3.3.2). Catalysed by isopentenyl-diphosphate Delta-isomerase: Idi (139818931).

## C10-C20 isoprenoid biosynthesis, non-plant eukaryotes (module M00367, complete in this genome)
(1) Dimethylallyl diphosphate + Isopentenyl diphosphate <=> Geranyl diphosphate. Dimethylallyl diphosphate + Isopentenyl diphosphate <=> Diphosphate + Geranyl diphosphate (R01658, EC 2.5.1.1). Catalysed by farnesyl diphosphate synthase: 139823306.
(2) Geranyl diphosphate + Isopentenyl diphosphate <=> trans,trans-Farnesyl diphosphate. Geranyl diphosphate + Isopentenyl diphosphate <=> Diphosphate + trans,trans-Farnesyl diphosphate (R02003, EC 2.5.1.10). Catalysed by farnesyl diphosphate synthase: 139823306.
(3) trans,trans-Farnesyl diphosphate + Isopentenyl diphosphate <=> Geranylgeranyl diphosphate. Reaction R02061.

## Photorespiration (module M00532, partly present)
(1) D-Ribulose 1,5-bisphosphate <=> 2-Phosphoglycolate + 3-Phospho-D-glycerate. Reaction R03140.
(2) 2-Phosphoglycolate <=> Glycolate. Reaction R01334.
(3) Glycolate + Oxygen <=> Glyoxylate + Hydrogen peroxide (R00475, EC 1.1.3.15). Catalysed by (S)-2-hydroxy-acid oxidase: Hao (139809438), 139809439.
(4) Hydrogen peroxide <=> Oxygen. 2 Hydrogen peroxide <=> Oxygen + 2 H2O (R00009, EC 1.11.1.6). Catalysed by catalase: 139809933.
(5) From the product of step 3: Glyoxylate + L-Glutamate <=> 2-Oxoglutarate + Glycine. Glycine + 2-Oxoglutarate <=> Glyoxylate + L-Glutamate (R00372, EC 2.6.1.44). Catalysed by alanine-glyoxylate transaminase / serine-glyoxylate transaminase / serine-pyruvate transaminase: Agxt (139808734).
* Alternative to step 5: Glyoxylate => Glycine. L-Alanine + Glyoxylate <=> Pyruvate + Glycine (R00369, EC 2.6.1.44). Catalysed by alanine-glyoxylate transaminase / serine-glyoxylate transaminase / serine-pyruvate transaminase: Agxt.
(6) Glycine <=> L-Serine. 5,10-Methylenetetrahydrofolate + Glycine + H2O <=> Tetrahydrofolate + L-Serine (R00945, EC 2.1.2.1). Catalysed by glycine hydroxymethyltransferase: Shmt (139823461).
(7) L-Serine + Glyoxylate <=> Hydroxypyruvate + Glycine (R00588, EC 2.6.1.45). Catalysed by alanine-glyoxylate transaminase / serine-glyoxylate transaminase / serine-pyruvate transaminase: Agxt.
(8) Hydroxypyruvate <=> D-Glycerate. Reaction R01388 or R01392.
(9) D-Glycerate <=> 3-Phospho-D-glycerate. Reaction R01514.
(10) From the product of step 7: Glycine <=> Ammonia. Glycine + Tetrahydrofolate + NAD+ <=> 5,10-Methylenetetrahydrofolate + Ammonia + CO2 + NADH + H+ (R01221, EC 1.4.1.27). Catalysed by glycine cleavage system P protein (glycine dehydrogenase): 139815713; dihydrolipoyl dehydrogenase: 139811289; glycine cleavage system T protein (aminomethyltransferase): 139822952; glycine cleavage system H protein: Ppl (139814249).

## Further reactions
* 4,4-Dimethyl-5alpha-cholesta-8,14,24-trien-3beta-ol <=> 14-Demethyllanosterol. 14-Demethyllanosterol + NADP+ <=> 4,4-Dimethyl-5alpha-cholesta-8,14,24-trien-3beta-ol + NADPH + H+ (R05639, EC 1.3.1.70). Catalysed by Delta14-sterol reductase (lamin-B receptor): Lbr (139818100).
* OPC8-CoA <=> trans-2-Enoyl-OPC8-CoA. OPC8-CoA + FAD <=> trans-2-Enoyl-OPC8-CoA + FADH2 (R07888, EC 1.3.3.6). Catalysed by acyl-CoA oxidase: 139809064, 139813951.
* OPC6-CoA <=> trans-2-Enoyl-OPC6-CoA. OPC6-CoA + FAD <=> trans-2-Enoyl-OPC6-CoA + FADH2 (R07892, EC 1.3.3.6). Catalysed by acyl-CoA oxidase: 139809064, 139813951.
* OPC4-CoA <=> trans-2-Enoyl-OPC4-CoA. OPC4-CoA + FAD <=> trans-2-Enoyl-OPC4-CoA + FADH2 (R07896, EC 1.3.3.6). Catalysed by acyl-CoA oxidase: 139809064, 139813951.
* 4-Coumarate <=> p-Coumaroyl-CoA. ATP + 4-Coumarate + CoA <=> AMP + Diphosphate + p-Coumaroyl-CoA (R01616, EC 6.2.1.12). Catalysed by 4-coumarate--CoA ligase: 139816178, 139816179, 139821541.
* 3-Methyl-2-oxobutanoic acid <=> L-Valine. L-Valine + 2-Oxoglutarate <=> 3-Methyl-2-oxobutanoic acid + L-Glutamate (R01214, EC 2.6.1.42). Catalysed by branched-chain amino acid aminotransferase: Bcat (139814554).
* (S)-3-Methyl-2-oxopentanoic acid <=> L-Isoleucine. L-Isoleucine + 2-Oxoglutarate <=> (S)-3-Methyl-2-oxopentanoic acid + L-Glutamate (R02199, EC 2.6.1.42). Catalysed by branched-chain amino acid aminotransferase: Bcat.
* L-Glutamate <=> L-Glutamyl-tRNA(Glu). tRNA(Glu) + L-Glutamate + ATP <=> L-Glutamyl-tRNA(Glu) + Diphosphate + AMP (R05578, EC 6.1.1.17). Catalysed by glutamyl-tRNA synthetase: Glurs-m (139816520); bifunctional glutamyl/prolyl-tRNA synthetase: 139812130, Gluprors (139812367), 139817515.
* Riboflavin <=> FMN. ATP + Riboflavin <=> ADP + FMN (R00549, EC 2.7.1.26). Catalysed by riboflavin kinase: Rfk (139811909).
* FMN <=> FAD. ATP + FMN <=> Diphosphate + FAD (R00161, EC 2.7.7.2). Catalysed by FAD synthetase: 139822864.
* 4-Hydroxybenzoate + all-trans-Polyprenyl diphosphate <=> 4-Hydroxy-3-polyprenylbenzoate. all-trans-Polyprenyl diphosphate + 4-Hydroxybenzoate <=> 4-Hydroxy-3-polyprenylbenzoate + Diphosphate (R05000, EC 2.5.1.39). Catalysed by 4-hydroxybenzoate polyprenyltransferase: Coq2 (139818979).
* 2-Methoxy-6-all-trans-polyprenyl-1,4-benzoquinol <=> 5-Methoxy-2-methyl-3-(all-trans-polyprenyl)benzene-1,4-diol. S-Adenosyl-L-methionine + 2-Methoxy-6-all-trans-polyprenyl-1,4-benzoquinol <=> S-Adenosyl-L-homocysteine + 5-Methoxy-2-methyl-3-(all-trans-polyprenyl)benzene-1,4-diol (R09737, EC 2.1.1.201). Catalysed by 2-methoxy-6-polyprenyl-1,4-benzoquinol methylase: Coq5 (139810949).
* D-Fructose 6-phosphate <=> D-Mannose 6-phosphate. D-Mannose 6-phosphate <=> D-Fructose 6-phosphate (R00772, EC 5.3.1.8). Catalysed by mannose-6-phosphate isomerase: Mpi (139812414).
* D-Mannose 6-phosphate <=> D-Mannose 1-phosphate (R01818, EC 5.4.2.8). Catalysed by phosphomannomutase: Pmm2 (139823123).
* D-Mannose 1-phosphate <=> GDP-mannose. GTP + D-Mannose 1-phosphate <=> Diphosphate + GDP-mannose (R00885, EC 2.7.7.13). Catalysed by mannose-1-phosphate guanylyltransferase: Gmppb (139809034), Gmppa (139818441).
* L-Methionine <=> S-Adenosyl-L-methionine. Orthophosphate + Diphosphate + S-Adenosyl-L-methionine <=> ATP + L-Methionine + H2O (R00177, EC 2.5.1.6). Catalysed by S-adenosylmethionine synthetase: Sam-s (139815289).
* L-Tryptophan <=> Tryptamine. L-Tryptophan <=> Tryptamine + CO2 (R00685, EC 4.1.1.105, 4.1.1.28). Catalysed by aromatic-L-amino-acid/L-tryptophan decarboxylase: 139815960, 139816158.
* Acetyl-CoA + Oxaloacetate <=> Citrate. Citrate + CoA <=> Acetyl-CoA + H2O + Oxaloacetate (R00351, EC 2.3.3.1). Catalysed by citrate synthase: 139814858, Kdn (139816763).
* (S)-Malate <=> Oxaloacetate. (S)-Malate + NAD+ <=> Oxaloacetate + NADH + H+ (R00342, EC 1.1.1.37). Catalysed by malate dehydrogenase: Mdh1 (139825044); malate dehydrogenase: 139808677, Mdh2 (139822859).
* Amylose <=> Starch (R02110, EC 2.4.1.18). Catalysed by 1,4-alpha-glucan branching enzyme: Agbe (139823757).
* L-Glutamine <=> Carbamoyl phosphate. 2 ATP + L-Glutamine + HCO3- + H2O <=> 2 ADP + Orthophosphate + L-Glutamate + Carbamoyl phosphate (R00575, EC 6.3.5.5). Catalysed by carbamoyl-phosphate synthase / aspartate carbamoyltransferase / dihydroorotase: Rudimentary (139813540).
* L-Citrulline <=> N-(L-Arginino)succinate. ATP + L-Citrulline + L-Aspartate <=> AMP + Diphosphate + N-(L-Arginino)succinate (R01954, EC 6.3.4.5). Catalysed by argininosuccinate synthase: Ass (139809494).
* N-(L-Arginino)succinate <=> L-Arginine. N-(L-Arginino)succinate <=> Fumarate + L-Arginine (R01086, EC 4.3.2.1). Catalysed by argininosuccinate lyase: Argl (139822620).
* L-Aspartate <=> beta-Alanine. L-Aspartate <=> beta-Alanine + CO2 (R00489, EC 4.1.1.11, 4.1.1.15). Catalysed by glutamate decarboxylase: Gad1 (139812558); sulfinoalanine decarboxylase / aspartate 1-decarboxylase: 139821980.
* Phenylpyruvate <=> L-Phenylalanine. L-Phenylalanine + 2-Oxoglutarate <=> Phenylpyruvate + L-Glutamate (R00694, EC 2.6.1.1, 2.6.1.5). Catalysed by tyrosine aminotransferase: Tat (139816046); aspartate aminotransferase, cytoplasmic: Got1 (139808414); aspartate aminotransferase, mitochondrial: Got2 (139818659).
* trans,trans-Farnesyl diphosphate <=> ditrans,polycis-Polyprenyl diphosphate. trans,trans-Farnesyl diphosphate + n Isopentenyl diphosphate <=> ditrans,polycis-Polyprenyl diphosphate + n Diphosphate (R05556, EC 2.5.1.87). Catalysed by ditrans,polycis-polyprenyl diphosphate synthase: Dhdds (139821885); dehydrodolichyl diphosphate syntase complex subunit NUS1: Tango14 (139814880).
* trans,trans-Farnesyl diphosphate <=> all-trans-Decaprenyl diphosphate. trans,trans-Farnesyl diphosphate + 7 Isopentenyl diphosphate <=> all-trans-Decaprenyl diphosphate + 7 Diphosphate (R09249, EC 2.5.1.91). Catalysed by decaprenyl-diphosphate synthase subunit 1: Qless (139810252); decaprenyl-diphosphate synthase subunit 2: Pdss2 (139811862).
* trans,trans-Farnesyl diphosphate <=> S-Farnesyl protein. trans,trans-Farnesyl diphosphate + Protein-cysteine <=> S-Farnesyl protein + Diphosphate (R09844, EC 2.5.1.58). Catalysed by protein farnesyltransferase subunit beta: Fntb (139813006); protein farnesyltransferase/geranylgeranyltransferase type-1 subunit alpha: Fnta (139807984).
* S-Farnesyl protein <=> Protein C-terminal S-farnesyl-L-cysteine. S-Farnesyl protein + H2O <=> Protein C-terminal S-farnesyl-L-cysteine + Peptide (R09845, EC 3.4.24.84). Catalysed by STE24 endopeptidase: 139816899; intramembrane prenyl-peptidase: Sras (139822513).
* Protein C-terminal S-farnesyl-L-cysteine <=> Protein C-terminal S-farnesyl-L-cysteine methyl ester. S-Adenosyl-L-methionine + Protein C-terminal S-farnesyl-L-cysteine <=> S-Adenosyl-L-homocysteine + Protein C-terminal S-farnesyl-L-cysteine methyl ester (R04496, EC 2.1.1.100). Catalysed by protein-S-isoprenylcysteine O-methyltransferase: Ste14 (139811968).
* Farnesylcysteine <=> 2-trans,6-trans-Farnesal. Farnesylcysteine + Oxygen + H2O <=> 2-trans,6-trans-Farnesal + L-Cysteine + Hydrogen peroxide (R09562, EC 1.8.3.5, 1.8.3.6). Catalysed by prenylcysteine oxidase / farnesylcysteine lyase: 139811027.
* Acyl-carrier protein + Malonyl-CoA <=> Malonyl-[acyl-carrier protein]. Malonyl-CoA + Acyl-carrier protein <=> CoA + Malonyl-[acyl-carrier protein] (R01626, EC 2.3.1.39). Catalysed by [acyl-carrier-protein] S-malonyltransferase: Beg (139820741).
* Acetyl-CoA + Oxaloacetate <=> Citrate. ATP + Citrate + CoA <=> ADP + Orthophosphate + Acetyl-CoA + Oxaloacetate (R00352, EC 2.3.3.8). Catalysed by ATP citrate (pro-S)-lyase: Atpcl (139822738).
* Acetyl-CoA <=> Malonyl-CoA. ATP + Acetyl-CoA + HCO3- <=> ADP + Orthophosphate + Malonyl-CoA (R00742, EC 6.4.1.2). Catalysed by acetyl-CoA carboxylase / biotin carboxylase 1: Acc (139812146).
* Acetaldehyde <=> Acetate. Acetaldehyde + NAD+ + H2O <=> Acetate + NADH + H+ (R00710, EC 1.2.1.3). Catalysed by aldehyde dehydrogenase (NAD+): 139810902, Aldh (139814083); aldehyde dehydrogenase family 7 member A1: Aldh7a1 (139825289).
* Acetate <=> Acetyl-CoA. ATP + Acetate + CoA <=> AMP + Diphosphate + Acetyl-CoA (R00235, EC 6.2.1.1). Catalysed by acetyl-CoA synthetase: Accoas (139820508).
* Propanoyl-CoA + Acetyl-CoA <=> 2-Methylacetoacetyl-CoA. Propanoyl-CoA + Acetyl-CoA <=> CoA + 2-Methylacetoacetyl-CoA (R00927, EC 2.3.1.16). Catalysed by acetyl-CoA acyltransferase 2: Yip2; acetyl-CoA acyltransferase: Mtpbeta.
* trans-Cinnamate <=> Cinnamoyl-CoA. ATP + trans-Cinnamate + CoA <=> AMP + Diphosphate + Cinnamoyl-CoA (R02255, EC 6.2.1.12). Catalysed by 4-coumarate--CoA ligase: 139816178, 139816179, 139821541.
* Very-long-chain acyl-CoA + Malonyl-CoA <=> Very-long-chain 3-oxoacyl-CoA. Very-long-chain acyl-CoA + Malonyl-CoA <=> Very-long-chain 3-oxoacyl-CoA + CO2 + CoA (R10825, EC 2.3.1.199). Catalysed by elongation of very long chain fatty acids protein 6: 139819764; elongation of very long chain fatty acids protein 4: 139814242; elongation of very long chain fatty acids protein 7: 139812472.
* Malonyl-CoA <=> Dodecanoyl-[acyl-carrier protein]. Malonyl-CoA + Acetyl-CoA <=> Dodecanoyl-[acyl-carrier protein] (R11671). Catalysed by [acyl-carrier-protein] S-malonyltransferase: Beg.
* 4-Hydroxybenzoate + all-trans-Nonaprenyl diphosphate <=> 3-Nonaprenyl-4-hydroxybenzoate. all-trans-Nonaprenyl diphosphate + 4-Hydroxybenzoate <=> Diphosphate + 3-Nonaprenyl-4-hydroxybenzoate (R07273, EC 2.5.1.39). Catalysed by 4-hydroxybenzoate polyprenyltransferase: Coq2.
* L-Aspartate <=> Oxaloacetate. L-Aspartate + 2-Oxoglutarate <=> Oxaloacetate + L-Glutamate (R00355, EC 2.6.1.1). Catalysed by aspartate aminotransferase, cytoplasmic: Got1; aspartate aminotransferase, mitochondrial: Got2.
* Pyruvate <=> Phosphoenolpyruvate. ATP + Pyruvate <=> ADP + Phosphoenolpyruvate (R00200, EC 2.7.1.40). Catalysed by pyruvate kinase: 139824208.
* Pyruvate <=> Acetyl-CoA. Pyruvate + CoA + NAD+ <=> Acetyl-CoA + CO2 + NADH + H+ (R00209, EC 1.2.1.104). Catalysed by pyruvate dehydrogenase E1 component subunit alpha: 139822146; pyruvate dehydrogenase E1 component subunit beta: 139814061, Pdhb (139818012); dihydrolipoyl dehydrogenase: 139811289; pyruvate dehydrogenase E2 component (dihydrolipoyllysine-residue acetyltransferase): Muc (139809961), 139814154.
* Oxaloacetate <=> Phosphoenolpyruvate. GTP + Oxaloacetate <=> GDP + Phosphoenolpyruvate + CO2 (R00431, EC 4.1.1.32). Catalysed by phosphoenolpyruvate carboxykinase (GTP): 139815797.
* Oxaloacetate <=> Phosphoenolpyruvate. ITP + Oxaloacetate <=> IDP + Phosphoenolpyruvate + CO2 (R00726, EC 4.1.1.32). Catalysed by phosphoenolpyruvate carboxykinase (GTP): 139815797.
* Caffeate <=> Caffeoyl-CoA. ATP + Caffeate + CoA <=> AMP + Diphosphate + Caffeoyl-CoA (R01943, EC 6.2.1.12). Catalysed by 4-coumarate--CoA ligase: 139816178, 139816179, 139821541.
* Ferulate <=> Feruloyl-CoA. ATP + Ferulate + CoA <=> AMP + Diphosphate + Feruloyl-CoA (R02194, EC 6.2.1.12). Catalysed by 4-coumarate--CoA ligase: 139816178, 139816179, 139821541.
* Sinapyl alcohol <=> Syringyl lignin (R03919, EC 1.11.1.7). Catalysed by peroxidase: 139821537; peroxiredoxin 6: Prx6a (139813518).
* Sinapate <=> Sinapoyl-CoA. ATP + Sinapate + CoA <=> AMP + Diphosphate + Sinapoyl-CoA (R02221, EC 6.2.1.12). Catalysed by 4-coumarate--CoA ligase: 139816178, 139816179, 139821541.
* 5-Hydroxyferulic acid <=> 5-Hydroxyferuloyl-CoA. 5-Hydroxyferulic acid + CoA + ATP <=> 5-Hydroxyferuloyl-CoA + AMP + Diphosphate (R06583, EC 6.2.1.12). Catalysed by 4-coumarate--CoA ligase: 139816178, 139816179, 139821541.
* 3,4-Dihydroxy-L-phenylalanine <=> Dopamine. 3,4-Dihydroxy-L-phenylalanine <=> Dopamine + CO2 (R02080, EC 4.1.1.28). Catalysed by aromatic-L-amino-acid/L-tryptophan decarboxylase: 139815960, 139816158.
* L-Tyrosine <=> 3-(4-Hydroxyphenyl)pyruvate. L-Tyrosine + 2-Oxoglutarate <=> 3-(4-Hydroxyphenyl)pyruvate + L-Glutamate (R00734, EC 2.6.1.1, 2.6.1.5). Catalysed by tyrosine aminotransferase: Tat; aspartate aminotransferase, cytoplasmic: Got1; aspartate aminotransferase, mitochondrial: Got2.
* L-Tyrosine <=> Tyramine. L-Tyrosine <=> Tyramine + CO2 (R00736, EC 4.1.1.28). Catalysed by aromatic-L-amino-acid/L-tryptophan decarboxylase: 139815960, 139816158.
* L-Tyrosine <=> 3,4-Dihydroxy-L-phenylalanine. L-Tyrosine + Tetrahydrobiopterin + Oxygen <=> 3,4-Dihydroxy-L-phenylalanine + 4a-Hydroxytetrahydrobiopterin (R07212, EC 1.14.16.2). Catalysed by tyrosine 3-monooxygenase: Ple (139815818).
* Coniferyl alcohol <=> Guaiacyl lignin (R02596, EC 1.11.1.7). Catalysed by peroxidase: 139821537; peroxiredoxin 6: Prx6a.
* 4-Coumaryl alcohol <=> p-Hydroxyphenyl lignin (R04007, EC 1.11.1.7). Catalysed by peroxidase: 139821537; peroxiredoxin 6: Prx6a.
* Dimethylallyl diphosphate <=> tRNA containing 6-isopentenyladenosine. Dimethylallyl diphosphate + tRNA adenine <=> Diphosphate + tRNA containing 6-isopentenyladenosine (R01122, EC 2.5.1.75). Catalysed by tRNA dimethylallyltransferase: 139823437.
* Menaquinol <=> 2,3-Epoxymenaquinone. 2,3-Epoxymenaquinone + Gla protein + H2O <=> Menaquinol + Gla protein precursor + CO2 + Oxygen (R09991, EC 4.1.1.90). Catalysed by vitamin K-dependent gamma-carboxylase: Gc (139820609).
* Menaquinone <=> 2,3-Epoxymenaquinone. 2,3-Epoxymenaquinone + Dithiothreitol <=> Menaquinone + Oxidized dithiothreitol + H2O (R09992, EC 1.17.4.4). Catalysed by vitamin-K-epoxide reductase (warfarin-sensitive): Vkor (139808900).
* Phylloquinone <=> Vitamin K1 epoxide. Phylloquinone + Oxidized dithiothreitol + H2O <=> Vitamin K1 epoxide + Dithiothreitol (R03511, EC 1.17.4.4). Catalysed by vitamin-K-epoxide reductase (warfarin-sensitive): Vkor.
* Phylloquinol <=> Vitamin K1 epoxide. Gla protein + Vitamin K1 epoxide + H2O <=> Gla protein precursor + Phylloquinol + CO2 + Oxygen (R05144, EC 4.1.1.90). Catalysed by vitamin K-dependent gamma-carboxylase: Gc.
* L-Histidine <=> Histamine. L-Histidine <=> Histamine + CO2 (R01167, EC 4.1.1.22). Catalysed by histidine decarboxylase: Hdc (139813892).
* L-Glutamate <=> 2-Oxoglutarate. 2 L-Glutamate + NAD+ <=> L-Glutamine + 2-Oxoglutarate + NADH + H+ (R00093, EC 1.4.1.14). Catalysed by glutamate synthase (NADH): 139809305.
* 2-Oxoglutarate <=> Succinyl-CoA. 2-Oxoglutarate + CoA + NAD+ <=> Succinyl-CoA + CO2 + NADH + H+ (R08549, EC 1.2.1.105). Catalysed by 2-oxoglutarate dehydrogenase E1 component: 139821201, Nc73ef (139824594); dihydrolipoyl dehydrogenase: 139811289; 2-oxoglutarate dehydrogenase E2 component (dihydrolipoamide succinyltransferase): 139812603.
* L-Glutamate <=> L-Glutamyl 5-phosphate. ATP + L-Glutamate <=> ADP + L-Glutamyl 5-phosphate (R00239, EC 2.7.2.11). Catalysed by delta-1-pyrroline-5-carboxylate synthetase: P5cs (139825409).
* Uroporphyrinogen I <=> Coproporphyrinogen I. Uroporphyrinogen I <=> Coproporphyrinogen I + 4 CO2 (R04972, EC 4.1.1.37). Catalysed by uroporphyrinogen decarboxylase: Urod.
* Coproporphyrinogen III <=> Coproporphyrin III. Coproporphyrinogen III + 3 Oxygen <=> Coproporphyrin III + 3 Hydrogen peroxide (R04178, EC 1.3.3.15). Catalysed by protoporphyrinogen/coproporphyrinogen III oxidase: Ppox.
* Heme <=> Heme O. Heme + H2O + trans,trans-Farnesyl diphosphate <=> Heme O + Diphosphate (R07411, EC 2.5.1.141). Catalysed by heme o synthase: Cox10 (139821493).
* Heme O <=> Heme A. Heme O + H2O + 2 Acceptor <=> Heme A + 2 Reduced acceptor (R07412, EC 1.17.99.9). Catalysed by heme a synthase: 139815004.
* 3-Phospho-D-glycerate <=> 3-Phospho-D-glyceroyl phosphate. ATP + 3-Phospho-D-glycerate <=> ADP + 3-Phospho-D-glyceroyl phosphate (R01512, EC 2.7.2.3). Catalysed by phosphoglycerate kinase: Pgk (139812213).
* 3-Phospho-D-glycerate <=> 3-Phosphonooxypyruvate. 3-Phospho-D-glycerate + NAD+ <=> 3-Phosphonooxypyruvate + NADH + H+ (R01513, EC 1.1.1.95). Catalysed by D-3-phosphoglycerate dehydrogenase / 2-oxoglutarate reductase: 139816894.
* L-Serine <=> O-Phospho-L-serine. O-Phospho-L-serine + H2O <=> L-Serine + Orthophosphate (R00582, EC 3.1.3.3). Catalysed by phosphoserine phosphatase: Aay (139821515).
* O-Phospho-L-serine <=> 3-Phosphonooxypyruvate. O-Phospho-L-serine + 2-Oxoglutarate <=> 3-Phosphonooxypyruvate + L-Glutamate (R04173, EC 2.6.1.52). Catalysed by phosphoserine aminotransferase: 139810822.
* L-Serine <=> L-Cysteine. L-Serine + Hydrogen sulfide <=> L-Cysteine + H2O (R00891, EC 4.2.1.22). Catalysed by cystathionine beta-synthase: Cbs (139819584).
* L-Serine <=> L-Cystathionine. L-Serine + L-Homocysteine <=> L-Cystathionine + H2O (R01290, EC 4.2.1.22). Catalysed by cystathionine beta-synthase: Cbs.
* L-Cystathionine <=> L-Cysteine. L-Cystathionine + H2O <=> L-Cysteine + Ammonia + 2-Oxobutanoate (R01001, EC 4.4.1.1). Catalysed by cystathionine gamma-lyase: Cth (139811030).
* L-Cystathionine <=> L-Homocysteine. L-Cystathionine + H2O <=> L-Homocysteine + Ammonia + Pyruvate (R01286, EC 4.4.1.13). Catalysed by kynurenine---oxoglutarate transaminase / cysteine-S-conjugate beta-lyase / glutamine---phenylpyruvate transaminase: Kyat (139819739).
* 2-Oxo-5-methylthiopentanoic acid <=> Homomethionine. 2-Oxo-5-methylthiopentanoic acid + L-Amino acid <=> Homomethionine + 2-Oxo acid (R08622, EC 2.6.1.-). Catalysed by branched-chain amino acid aminotransferase: Bcat.
* 2-Phospho-D-glycerate <=> Phosphoenolpyruvate. 2-Phospho-D-glycerate <=> Phosphoenolpyruvate + H2O (R00658, EC 4.2.1.11). Catalysed by enolase 1/2/3: Eno (139816668), 139820511.
* 2-Phospho-D-glycerate <=> 3-Phospho-D-glycerate (R01518, EC 5.4.2.11). Catalysed by 2,3-bisphosphoglycerate-dependent phosphoglycerate mutase: Pglym78 (139809058).
* Ammonia <=> L-Glutamine. L-Glutamine + H2O <=> L-Glutamate + Ammonia (R00256, EC 3.5.1.2, 6.3.5.5). Catalysed by glutaminase: Gls (139820091); carbamoyl-phosphate synthase / aspartate carbamoyltransferase / dihydroorotase: Rudimentary.
* L-Proline <=> (S)-1-Pyrroline-5-carboxylate. L-Proline + NAD+ <=> (S)-1-Pyrroline-5-carboxylate + NADH + H+ (R01248, EC 1.5.1.2). Catalysed by pyrroline-5-carboxylate reductase: 139818817, P5cr (139824672).
* L-Proline <=> (S)-1-Pyrroline-5-carboxylate. L-Proline + NADP+ <=> (S)-1-Pyrroline-5-carboxylate + NADPH + H+ (R01251, EC 1.5.1.2). Catalysed by pyrroline-5-carboxylate reductase: 139818817, P5cr.
* L-Proline <=> (S)-1-Pyrroline-5-carboxylate. L-Proline + Quinone <=> (S)-1-Pyrroline-5-carboxylate + Hydroquinone (R01253, EC 1.5.5.2). Catalysed by proline dehydrogenase: Slga (139819076).
* ADP <=> ATP. ATP + H2O <=> ADP + Orthophosphate (R00086, EC 3.6.1.15). Catalysed by nucleoside-triphosphatase: 139809900.
* ATP + 1-Acylglycerol <=> ADP + 1-Acyl-sn-glycerol 3-phosphate (R02757, EC 2.7.1.94). Catalysed by acylglycerol kinase: Mulk (139814299).
* Links 1-Acylglycerol and Glycerol. 1-Acylglycerol + H2O <=> Glycerol + Fatty acid (R01351, EC 3.1.1.23). Catalysed by abhydrolase domain-containing protein 16A: 139813992.
* Links Glycerol and D-Glyceraldehyde. Glycerol + NAD+ <=> D-Glyceraldehyde + NADH + H+ (R01036, EC 1.1.1.21). Catalysed by aldehyde reductase: 139808907.
* Links D-Glyceraldehyde and D-Glycerate. D-Glyceraldehyde + NAD+ + H2O <=> D-Glycerate + NADH + H+ (R01752, EC 1.2.1.3). Catalysed by aldehyde dehydrogenase (NAD+): 139810902, Aldh; aldehyde dehydrogenase family 7 member A1: Aldh7a1.
* Links Triacylglycerol and 1,2-Diacyl-sn-glycerol. Triacylglycerol + H2O <=> 1,2-Diacyl-sn-glycerol + Fatty acid (R02250, EC 3.1.1.3). Catalysed by pancreatic triacylglycerol lipase: 139812039, 139812040; patatin-like phospholipase domain-containing protein 2: Bmm (139819493).
* 1,2-Diacyl-sn-glycerol <=> Phosphatidate. Phosphatidate + H2O <=> 1,2-Diacyl-sn-glycerol + Orthophosphate (R02239, EC 3.1.3.4). Catalysed by phospholipid phosphatase: 139810662, Wun (139822835); phosphatidate phosphatase LPIN: Lpin (139821125); diacylglycerol diphosphate phosphatase / phosphatidate phosphatase: 139808257.
* Phosphatidylserine <=> Phosphatidylethanolamine. Phosphatidylserine <=> Phosphatidylethanolamine + CO2 (R02055, EC 4.1.1.65). Catalysed by phosphatidylserine decarboxylase: Pisd (139811113).
* Phosphatidylethanolamine <=> Phosphatidate. Phosphatidylethanolamine + H2O <=> Ethanolamine + Phosphatidate (R02051, EC 3.1.4.4). Catalysed by phospholipase D1/2: Pld (139809722); phospholipase D3/4: 139807992.
* Phosphatidate <=> CDP-diacylglycerol. CTP + Phosphatidate <=> Diphosphate + CDP-diacylglycerol (R01799, EC 2.7.7.41). Catalysed by phosphatidate cytidylyltransferase: Cds (139819702).
* Phosphatidylcholine <=> Phosphatidate. Phosphatidylcholine + H2O <=> Phosphatidate + Choline (R01310, EC 3.1.4.4). Catalysed by phospholipase D1/2: Pld; phospholipase D3/4: 139807992.
* Phosphatidate <=> 1-Acyl-sn-glycerol 3-phosphate. Phosphatidate + CoA <=> 1-Acyl-sn-glycerol 3-phosphate + Acyl-CoA (R02241, EC 2.3.1.51). Catalysed by lysophosphatidate acyltransferase: Agpat1 (139825135); lysocardiolipin and lysophospholipid acyltransferase: 139814795; lysophospholipid acyltransferase 1/2: Oys (139825251); lysophosphatidic acid acyltransferase / lysophosphatidylinositol acyltransferase: 139821732.
* 1,2-Diacyl-sn-glycerol <=> Phosphatidate. ATP + 1,2-Diacyl-sn-glycerol <=> ADP + Phosphatidate (R02240, EC 2.7.1.107). Catalysed by diacylglycerol kinase (ATP): Dgk (139808715), 139810791, 139816508, Dgkepsilon (139822916), Rdga (139825294).
* Links Triacylglycerol and 1,2-Diacyl-sn-glycerol. Triacylglycerol + CoA <=> 1,2-Diacyl-sn-glycerol + Acyl-CoA (R02251, EC 2.3.1.20). Catalysed by diacylglycerol O-acyltransferase 1: Mdy (139812695).
